Cardiolipin Biosynthesis CL(18:1(9Z)/22:6(4Z,7Z,10Z,13Z,16Z,19Z)/20:5(5Z,8Z,11Z,14Z,17Z)/18:2(9Z,12Z)) (SMP0216376, PW218069)

Organism: Homo sapiens
Category: Metabolite Pathway / Metabolic

Description
Cardiolipin (CL) is an important component of the inner mitochondrial membrane where it constitutes about 20% of the total lipid composition. It is essential for the optimal function of numerous enzymes that are involved in mitochondrial energy metabolism (Wikipedia). Cardiolipin biosynthesis occurs mainly in the mitochondria, but there also exists an alternative synthesis route for CDP-diacylglycerol that takes place in the endoplasmic reticulum. This second route may supplement this pathway. All membrane-localized enzymes are coloured dark green in the image. First, dihydroxyacetone phosphate (or glycerone phosphate) from glycolysis is used by the cytosolic enzyme glycerol-3-phosphate dehydrogenase [NAD(+)] to synthesize sn-glycerol 3-phosphate. Second, the mitochondrial outer membrane enzyme glycerol-3-phosphate acyltransferase esterifies an acyl-group to the sn-1 position of sn-glycerol 3-phosphate to form 1-acyl-sn-glycerol 3-phosphate (lysophosphatidic acid or LPA). Third, the enzyme 1-acyl-sn-glycerol-3-phosphate acyltransferase converts LPA into phosphatidic acid (PA or 1,2-diacyl-sn-glycerol 3-phosphate) by esterifying an acyl-group to the sn-2 position of the glycerol backbone. PA is then transferred to the inner mitochondrial membrane to continue cardiolipin synthesis. Fourth, magnesium-dependent phosphatidate cytidylyltransferase catalyzes the conversion of PA into CDP-diacylglycerol. Fifth, CDP-diacylglycerol--glycerol-3-phosphate 3-phosphatidyltransferase synthesizes phosphatidylglycerophosphate (PGP). Sixth, phosphatidylglycerophosphatase and protein-tyrosine phosphatase dephosphorylates PGP to form phosphatidylglycerol (PG). Last, cardiolipin synthase catalyzes the synthesis of cardiolipin by transferring a phosphatidyl group from a second CDP-diacylglycerol to PG. It requires a divalent metal cation cofactor.

Reactions among these elements
1. Dihydroxyacetone phosphate + NADH => Glycerol 3-phosphate + NAD; catalysed by Glycerol-3-phosphate dehydrogenase [NAD(+)], cytoplasmic (GPD1)
2. Oleoyl-CoA + Glycerol 3-phosphate => Coenzyme A + LysoPA(18:1(9Z)/0:0); catalysed by Glycerol-3-phosphate acyltransferase (GPAM), glycerol-3-phosphate acyltransferase
3. LysoPA(18:1(9Z)/0:0) + Docosahexaenoyl-CoA => PA(18:1(9Z)/22:6(4Z,7Z,10Z,13Z,16Z,19Z)) + Coenzyme A; catalysed by 1-Acyl-sn-glycerol-3-phosphate acyltransferase epsilon (AGPAT5)
4. Cytidine triphosphate + PA(18:1(9Z)/22:6(4Z,7Z,10Z,13Z,16Z,19Z)) => Pyrophosphate + CDP-DG(18:1(9Z)/22:6(4Z,7Z,10Z,13Z,16Z,19Z)); catalysed by Phosphatidate cytidylyltransferase 2 (CDS2)
5. CDP-DG(18:1(9Z)/22:6(4Z,7Z,10Z,13Z,16Z,19Z)) + Glycerol 3-phosphate => PGP(18:1(9Z)/22:6(4Z,7Z,10Z,13Z,16Z,19Z)) + Cytidine monophosphate; catalysed by CDP-diacylglycerol--glycerol-3-phosphate 3-phosphatidyltransferase, mitochondrial (PGS1)

Proteins
Glycerol-3-phosphate dehydrogenase [NAD(+)], cytoplasmic (GPD1, P21695); 1-Acyl-sn-glycerol-3-phosphate acyltransferase epsilon (AGPAT5, Q9NUQ2); Phosphatidate cytidylyltransferase 2 (CDS2, O95674); CDP-diacylglycerol--glycerol-3-phosphate 3-phosphatidyltransferase, mitochondrial (PGS1, Q32NB8); Phosphatidylglycerophosphatase and protein-tyrosine phosphatase 1 (PTPMT1, Q8WUK0); Cardiolipin synthase (CRLS1, Q9UJA2); Glycerol-3-phosphate acyltransferase

Genes in the diagram
GPAM

Metabolites
CDP-DG(18:1(9Z)/22:6(4Z,7Z,10Z,13Z,16Z,19Z)); Coenzyme A; Cytidine monophosphate; Cytidine triphosphate; Dihydroxyacetone phosphate; Docosahexaenoyl-CoA; Glycerol 3-phosphate; Hydrogen Ion; LysoPA(18:1(9Z)/0:0); NAD; NADH; Oleoyl-CoA; PA(18:1(9Z)/22:6(4Z,7Z,10Z,13Z,16Z,19Z)); PG(16:0/16:0); PGP(18:1(9Z)/22:6(4Z,7Z,10Z,13Z,16Z,19Z)); Phosphate; Pyrophosphate; Water

References
PMID 16678169, PMID 21173190, PMID 22409430, PMID 16460752, PMID 24549054, PMID 7772607, PMID 14702039, PMID 17974005